De Novo Triacylglycerol Biosynthesis TG(8:0/17:0/i-15:0) (SMP0106452, PW107493)

Organism: Rattus norvegicus
Category: Metabolic

Reactions:
1. NADH + Dihydroxyacetone phosphate + Hydrogen Ion => NAD + Glycerol 3-phosphate; catalyst: Glycerol-3-phosphate dehydrogenase [NAD(+)], cytoplasmic (Gpd1l)
2. Octanoyl-CoA + Glycerol 3-phosphate => Coenzyme A + LPA(8:0/0:0); catalyst: Glycerol-3-phosphate acyltransferase 2, mitochondrial (Gpat2)
3. Transport: LPA(8:0/0:0) [Mitochondrial Outer Membrane] => LPA(8:0/0:0) [Endoplasmic Reticulum Membrane]
4. LPA(8:0/0:0) + Heptadecanoyl-CoA => Coenzyme A + PA(8:0/17:0); catalyst: 1-acylglycerol-3-phosphate O-acyltransferase 1
5. Water + PA(8:0/17:0) => Phosphate + DG(8:0/17:0/0:0); catalyst: Lipin 2
6. Isopentadecanoyl-CoA + DG(8:0/17:0/0:0) => Coenzyme A + TG(8:0/17:0/i-15:0); catalyst: Diacylglycerol O-acyltransferase (Dgat1)

Linked pathways:
Glycolysis via Dihydroxyacetone phosphate

Proteins:
Glycerol-3-phosphate dehydrogenase [NAD(+)] (Gpd1l, D3ZAP9); Glycerol-3-phosphate acyltransferase 2, mitochondrial (Gpat2, D3ZI76); 1-acylglycerol-3-phosphate O-acyltransferase 1; Lipin 2; Diacylglycerol O-acyltransferase 1 (Dgat1, Q9ERM3)

Metabolites:
Coenzyme A; DG(8:0/17:0/0:0); Dihydroxyacetone phosphate; Glycerol 3-phosphate; Heptadecanoyl-CoA; Hydrogen Ion; Isopentadecanoyl-CoA; LPA(8:0/0:0); NAD; NADH; Octanoyl-CoA; PA(8:0/17:0); Phosphate; TG(8:0/17:0/i-15:0); Water

Description:
A triglyceride (TG, triacylglycerol, TAG, or triacylglyceride) is an ester derived from glycerol and three fatty acids. Triglycerides are the main constituents of body fat in humans and other animals, as well as vegetable fat. They are also present in the blood to enable the bidirectional transference of adipose fat and blood glucose from the liver, and are a major component of human skin oils (Wikipedia). De novo biosynthesis of triglycerides is also known as the phosphatidic acid pathway, and it is mainly associated with the liver and adipose tissue. All membrane-localized enzymes are coloured dark green in the image. First, dihydroxyacetone phosphate (or glycerone phosphate) from glycolysis is used by the cytosolic enzyme glycerol-3-phosphate dehydrogenase [NAD(+)] to synthesize sn-glycerol 3-phosphate. Second, the mitochondrial outer membrane enzyme glycerol-3-phosphate acyltransferase esterifies an acyl-group to the sn-1 position of sn-glycerol 3-phosphate to form 1-acyl-sn-glycerol 3-phosphate (lysophosphatidic acid or LPA). The next three steps are localized to the endoplasmic reticulum membrane. The enzyme 1-acyl-sn-glycerol-3-phosphate acyltransferase converts LPA into phosphatidic acid (1,2-diacyl-sn-glycerol 3-phosphate) by esterifying an acyl-group to the sn-2 position of the glycerol backbone. Next, magnesium-dependent phosphatidate phosphatase catalyzes the conversion of phosphatidic acid into diacylglycerol. Last, the enzyme diacylglycerol O-acyltransferase synthesizes triacylglycerol from diacylglycerol and a fatty acyl-CoA.